AGORA2 Staphylococcus aureus subsp aureus NBRC 100910: genome-scale metabolic model of Staphylococcus aureus subsp aureus NBRC 100910 (version 2.01)
AGORA2 reconstructs the metabolism of human-associated microbes: drafts from KBase/ModelSEED refined with the DEMETER pipeline (Heinken et al. 2023, PMID 36658342).

The model has 1346 reactions, 1138 metabolites and 745 genes. Metabolites by compartment: cytosol 985, extracellular space 153.

Subsystems (reactions, genes):
- Transport, extracellular: 175, 129
- Exchange/demand reaction: 166, 112
- Glycerophospholipid metabolism: 161, 23
- Fatty acid synthesis: 124, 11
- Cell wall biosynthesis: 73, 29
- Nucleotide interconversion: 59, 27
- Glycolysis/gluconeogenesis: 33, 31
- Valine, leucine, and isoleucine metabolism: 31, 23
- Ubiquinone and other terpenoid-quinone biosynthesis: 24, 6
- Arginine and proline metabolism: 24, 24
- Pyrimidine synthesis: 23, 14
- Pyruvate metabolism: 22, 26
- Glycine, serine, alanine, and threonine metabolism: 22, 23
- Pentose phosphate pathway: 22, 19
- Citric acid cycle: 21, 15
- Folate metabolism: 21, 15
- Methionine and cysteine metabolism: 19, 16
- Peptide metabolism: 18, 3
- Histidine metabolism: 16, 17
- Reactions with no subsystem: 14, 23
- Aminosugar metabolism: 13, 17
- Vitamin B2 metabolism: 13, 11
- Vitamin B12 metabolism: 11, 1
- Purine synthesis: 11, 12
- Phenylalanine metabolism: 11, 10
- CoA synthesis: 10, 11
- Heme synthesis: 10, 10
- Pyrimidine catabolism: 10, 4
- NAD metabolism: 10, 8
- Purine catabolism: 9, 8
- Galactose metabolism: 9, 6
- Tryptophan metabolism: 9, 10
- Fatty acid oxidation: 9, 8
- Lysine metabolism: 9, 7
- Alanine and aspartate metabolism: 8, 7
- Glutamate metabolism: 7, 7
- Terpenoid backbone biosynthesis: 7, 5
- Glyoxylate and dicarboxylate metabolism: 7, 9
- Glutathione metabolism: 6, 4
- Urea cycle: 6, 7
- Cholesterol metabolism: 6, 5
- Fructose and mannose metabolism: 6, 6
- Propanoate metabolism: 5, 7
- Butanoate metabolism: 5, 5
- Biotin metabolism: 5, 7
- Squalene and cholesterol synthesis: 5, 5
- Starch and sucrose metabolism: 5, 3
- Thiamine metabolism: 5, 5
- Unassigned: 5, 4
- Beta-alanine metabolism: 4, 3
- Nucleotide salvage pathway: 4, 4
- Vitamin B6 metabolism: 3, 4
- Tetrahydrobiopterin metabolism: 3, 2
- Naphthalene degradation: 3, 1
- Inositol phosphate metabolism: 3, 1
- Tyrosine metabolism: 3, 4
- ROS detoxification: 3, 8
- Polycyclic aromatic hydrocarbon degradation: 2, 1
- Aminobenzoate degradation: 2, 2
- Methane metabolism: 2, 2
- Pentose and glucuronate interconversions: 2, 2
- tRNA Charging: 2, 2
- Nitrogen metabolism: 2, 1
- Sulfur metabolism: 2, 4
- Benzoate degradation: 1, 1
- Miscellaneous: 1, 0
- Biosynthesis of siderophore group nonribosomal peptides: 1, 1
- Oxidative phosphorylation: 1, 1
- Lipoate metabolism: 1, 2
- Others: 1, 1